AGORA2 Escherichia coli P0299917 5: Pyrimidine synthesis
Organism: Escherichia coli P0299917 5
23 reactions and 17 genes.

reaction | equation | compartment | EC | gene rule | PMID
CBPS: Carbamoyl-Phosphate Synthase (Glutamine-Hydrolysing) | 2 ATP + L-glutamine + Water + Bicarbonate => 2 ADP + Carbamoyl phosphate + L-glutamate + 2 proton + hydrogenphosphate | cytosol | 6.3.5.5 | 1116051.3.24_4.peg or 1116051.3.25_1.peg | -
ASPCT: aspartate carbamoyltransferase | L-aspartate + Carbamoyl phosphate => N-Carbamoyl-L-aspartate + proton + hydrogenphosphate | cytosol | 2.1.3.2 | 1116051.3.4665_5.peg | -
DHORTS: Dihydroorotase | (S)-dihydroorotate + Water <=> N-Carbamoyl-L-aspartate + proton | cytosol | 3.5.2.3 | 1116051.3.1230_6.peg | -
CTPS2: CTP Synthase (Glutamine) | ATP + L-glutamine + Water + UTP => ADP + CTP + L-glutamate + 2 proton + hydrogenphosphate | cytosol | 6.3.4.2 | 1116051.3.3033_19.peg | -
DHORD2: dihydoorotic acid dehydrogenase (quinone8) | (S)-dihydroorotate + Ubiquinone-8 => Orotate + Ubiquinol-8 | cytosol | 1.3.5.2 | 1116051.3.1091_7.peg | -
OROTPT: Orotidine-5-phosphate pyrophosphate phosphoribosyltransferase | Orotate + 5-Phospho-alpha-D-ribose 1-diphosphate => Orotidine 5-phosphate + Diphosphate | cytosol | 2.4.2.10 | 1116051.3.3982_13.peg | -
OMPDC: Orotidine-5-Phosphate Decarboxylase | proton + Orotidine 5-phosphate => Carbon dioxide + UMP | cytosol | 4.1.1.23 | 1116051.3.1542_14.peg | -
DHORD5: dihydroorotic acid (menaquinone-8) | (S)-dihydroorotate + Menaquinone 8 => Menaquinol 8 + Orotate | cytosol | 1.3.5.2 | 1116051.3.1091_7.peg | -
URIK1: Uridine Kinase (ATP:Uridine) | ATP + Uridine => ADP + proton + UMP | cytosol | 2.7.1.213, 2.7.1.48 | ECP02999175_RS14625 | -
URIK10: cytidine kinase (dCTP:Cytidine) | Cytidine + dCTP => CMP + dCDP + proton | cytosol | 2.7.1.48 | ECP02999175_RS14625 | -
URIK11: cytidine kinase (dUTP:Cytidine) | Cytidine + dUTP => CMP + dUDP + proton | cytosol | 2.7.1.48 | ECP02999175_RS14625 | -
URIK12: cytidine kinase (dATP:Cytidine) | Cytidine + dATP => CMP + dADP + proton | cytosol | 2.7.1.48 | ECP02999175_RS14625 | -
URIK13: cytidine kinase (dGTP:Cytidine) | Cytidine + dGTP => CMP + dGDP + proton | cytosol | 2.7.1.48 | ECP02999175_RS14625 | -
URIK14: cytidine kinase (dTTP:Cytidine) | Cytidine + dTTP => CMP + dTDP + proton | cytosol | 2.7.1.48 | ECP02999175_RS14625 | -
URIK2: uridine kinase (GTP:Uridine) | GTP + Uridine => GDP + proton + UMP | cytosol | 2.7.1.48 | ECP02999175_RS14625 | -
URIK3: uridine kinase (ITP:Uridine) | ITP(3-) + Uridine => proton + IDP(3-) + UMP | cytosol | 2.7.1.48 | ECP02999175_RS14625 | -
URIK4: uridine kinase (UTP:Uridine) | Uridine + UTP => proton + UDP + UMP | cytosol | 2.7.1.48 | ECP02999175_RS14625 | -
URIK5: uridine kinase (dCTP:Uridine) | dCTP + Uridine => dCDP + proton + UMP | cytosol | 2.7.1.48 | ECP02999175_RS14625 | -
URIK6: uridine kinase (dUTP:Uridine) | dUTP + Uridine => dUDP + proton + UMP | cytosol | 2.7.1.48 | ECP02999175_RS14625 | -
URIK7: uridine kinase (dATP:Uridine) | dATP + Uridine => dADP + proton + UMP | cytosol | 2.7.1.48 | ECP02999175_RS14625 | -
URIK8: uridine kinase (dGTP:Uridine) | dGTP + Uridine => dGDP + proton + UMP | cytosol | 2.7.1.48 | ECP02999175_RS14625 | -
URIK9: uridine kinase (dTTP:Uridine) | dTTP + Uridine => dTDP + proton + UMP | cytosol | 2.7.1.48 | ECP02999175_RS14625 | -
YUMPS: yUMP synthetase | alpha-D-Ribose 5-phosphate + uracil <=> Water + Pseudouridine 5-phosphate | cytosol | 4.2.1.70 | (ECP02999175_RS13480 and ECP02999175_RS09245) or (ECP02999175_RS19385 and ECP02999175_RS19635 and ECP02999175_RS18415 and ECP02999175_RS12275 and ECP02999175_RS14095 and ECP02999175_RS25270) | -